Exchange and demand reactions in an organism that the file does not name
Subsystem of Lreuteri_530 (Lactobacillus_reuteri_MM41A_GEM), a genome-scale metabolic model of an organism that the file does not name. It holds 86 reactions.

Boundary reactions, extracellular space, leaves the system: Formate; Sucrose; CO2; Glycolaldehyde; O2; Hypoxanthine; Cu2+; D-Lactate; (R)-Acetoin; L-Lactate; Diacetyl; Acetaldehyde; L-Ornithine; Inosine; L-Glutamine; L-Malate; Hydrogen sulfide; Ethanol; Glycerol; Dihydroxyacetone; Pyruvate; (R)-Propane-1,2-diol; 1-Propanol; 3-Hydroxypropanoate; Succinate; L-Arabinose; D-Ribose; D-Galactose; Lactose; Maltose; Melibiose; Trehalose; Raffinose; D-Gluconate; D-Fructose; D-Mannitol.
Boundary reactions, extracellular space, both ways: Uracil; H2O; Sodium; L-Aspartate; (R)-Pantothenate; L-Valine; Adenine; L-Cysteine; Mn2+; Biotin; L-Histidine; H+; Guanine; Glycine; K+; L-Leucine; Phosphate; L-Arginine; 4-Aminobenzoate; L-Phenylalanine; Pyridoxamine; L-Alanine; Mg; Riboflavin; L-Lysine; D-Glucose; L-Serine; Nicotinate; L-Proline; Xanthine; Fe2+; Ammonia; Co2+; L-Isoleucine; L-Threonine; L-Methionine; L-Glutamate; Thiamin; L-Tyrosine; L-Tryptophan; Sulfate; L-Asparagine; Hexadecenoate (n-C16:1); Octadecenoate (n-C18:1); Octadecadienoate; octadecynoate (n-C18:3).
Boundary reactions, extracellular space, closed by default: (R,R)-2,3-Butanediol; Acetate; Propane-1,3-diol.
Boundary reactions, cytosol, leaves the system: (S)-2-Aceto-2-hydroxybutanoate.